Streptomycin biosynthesis in Lacticaseibacillus rhamnosus
Subsystem of Lactobacillus rhamnosus strain IBL027 (Tjmoutinho/Lactobacillus), a genome-scale metabolic model of Lacticaseibacillus rhamnosus. It holds 5 reactions and 6 genes.
The model file names no subsystems; reactions are grouped by the subsystem or pathway that their identifiers have in BiGG, VMH, KEGG or MetaCyc, so a group may be only a fragment of its pathway.

- dTDP-4-oxo-6-deoxy-D-glucose <=> dTDP-4-oxo-L-rhamnose in the cytosol. dTDP-4-dehydro-6-deoxy-D-glucose 3,5-epimerase (EC 5.1.3.13), encoded by 47715_._311_._peg_._2195 or 47715_._311_._peg_._970.
- H2O + Inositol 3-phosphate => Phosphate + L-Inositol in the cytosol. 1D-myo-Inositol 3-phosphate phosphohydrolase (EC 3.1.3.25), encoded by 47715_._311_._peg_._186.
- NAD + L-Inositol <=> NADH + H+ + 2-Inosose in the cytosol. myo-Inositol:NAD+ 2-oxidoreductase (EC 1.1.1.18), encoded by 47715_._311_._peg_._1487.
- ATP + Streptomycin <=> ADP + Streptomycin 6-phosphate in the cytosol. ATP:streptomycin 6-phosphotransferase (EC 2.7.1.72), encoded by 47715_._311_._peg_._2013.
- ATP + D-Glucose <=> ADP + H+ + D-glucose-6-phosphate in the cytosol. ATP:D-glucose 6-phosphotransferase (EC 2.7.1.1, 2.7.1.2), encoded by 47715_._311_._peg_._1270.